Limosilactobacillus_ingluviei_MAG_01_testmultiplegenomes (TheMEMOLab/SalmonMicrobialGenomeAtlas_SMGA): Pyrimidine metabolism
Organism: Limosilactobacillus ingluviei
52 reactions and 26 genes.
The model file names no subsystems; reactions are grouped by the subsystem or pathway that their identifiers have in BiGG, VMH, KEGG or MetaCyc, so a group may be only a fragment of its pathway.

1. ATP UDP phosphotransferase, EC 2.7.4.6
   ATP + UDP -> ADP + UTP  (cytosol)
   Genes: unknown gene

2. UTP cytidine 5 phosphotransferase, EC 2.7.1.48
   UTP + Cytidine -> H+ + UDP + CMP  (cytosol)
   Genes: Limosilactobacillus_ingluviei_MAG_01__testmultiplegenomes.RAST.CDS.641

3. UTP ammonia ligase ADP forming, EC 6.3.4.2
   ATP + Ammonium + UTP -> 2 H+ + ADP + Phosphate + CTP  (cytosol)
   Genes: Limosilactobacillus_ingluviei_MAG_01__testmultiplegenomes.RAST.CDS.43

4. 2 Deoxyuridine 5 triphosphate oxydized thioredoxin 2 oxidoreductase, EC 1.17.4.2
   CTP + Reduced thioredoxin -> H2O + DCTP + Oxidized thioredoxin  (cytosol)
   Genes: Limosilactobacillus_ingluviei_MAG_01__testmultiplegenomes.RAST.CDS.847

5. dCTP uridine 5 phosphotransferase, EC 2.7.1.48
   Uridine + DCTP <-> H+ + UMP + DCDP  (cytosol)
   Genes: Limosilactobacillus_ingluviei_MAG_01__testmultiplegenomes.RAST.CDS.641

6. dCTP cytidine 5 phosphotransferase, EC 2.7.1.48
   Cytidine + DCTP <-> H+ + CMP + DCDP  (cytosol)
   Genes: Limosilactobacillus_ingluviei_MAG_01__testmultiplegenomes.RAST.CDS.641

7. ATP UMP phosphotransferase, EC 2.7.4.14, 2.7.4.22, 2.7.4.4
   ATP + H+ + UMP <-> ADP + UDP  (cytosol)
   Genes: Limosilactobacillus_ingluviei_MAG_01__testmultiplegenomes.RAST.CDS.159

8. Uridine 5 monophosphate phosphohydrolase, EC 3.1.3.5
   H2O + UMP -> Phosphate + Uridine  (cytosol)
   Genes: (Limosilactobacillus_ingluviei_MAG_01__testmultiplegenomes.RAST.CDS.1092 or Limosilactobacillus_ingluviei_MAG_01__testmultiplegenomes.RAST.CDS.29 or Limosilactobacillus_ingluviei_MAG_01__testmultiplegenomes.RAST.CDS.143) or Limosilactobacillus_ingluviei_MAG_01__testmultiplegenomes.RAST.CDS.180

9. ATP uridine 5 phosphotransferase, EC 2.7.1.48
   ATP + Uridine -> H+ + ADP + UMP  (cytosol)
   Genes: Limosilactobacillus_ingluviei_MAG_01__testmultiplegenomes.RAST.CDS.641

10. ITP uridine 5 phosphotransferase, EC 2.7.1.48
   ITP + Uridine <-> H+ + UMP + IDP  (cytosol)
   Genes: Limosilactobacillus_ingluviei_MAG_01__testmultiplegenomes.RAST.CDS.641

11. ITP cytidine 5 phosphotransferase, EC 2.7.1.48
   Cytidine + ITP <-> H+ + CMP + IDP  (cytosol)
   Genes: Limosilactobacillus_ingluviei_MAG_01__testmultiplegenomes.RAST.CDS.641

12. dATP uridine 5 phosphotransferase, EC 2.7.1.48
   Uridine + DATP <-> H+ + UMP + DADP  (cytosol)
   Genes: Limosilactobacillus_ingluviei_MAG_01__testmultiplegenomes.RAST.CDS.641

13. dATP cytidine 5 phosphotransferase, EC 2.7.1.48
   Cytidine + DATP <-> H+ + CMP + DADP  (cytosol)
   Genes: Limosilactobacillus_ingluviei_MAG_01__testmultiplegenomes.RAST.CDS.641

14. dGTP uridine 5 phosphotransferase, EC 2.7.1.48
   Uridine + DGTP <-> H+ + UMP + DGDP  (cytosol)
   Genes: Limosilactobacillus_ingluviei_MAG_01__testmultiplegenomes.RAST.CDS.641

15. dGTP cytidine 5 phosphotransferase, EC 2.7.1.48
   Cytidine + DGTP <-> H+ + CMP + DGDP  (cytosol)
   Genes: Limosilactobacillus_ingluviei_MAG_01__testmultiplegenomes.RAST.CDS.641

16. dUTP uridine 5 phosphotransferase, EC 2.7.1.48
   Uridine + DUTP <-> H+ + UMP + DUDP  (cytosol)
   Genes: Limosilactobacillus_ingluviei_MAG_01__testmultiplegenomes.RAST.CDS.641

17. ATP dUMP phosphotransferase, EC 2.7.4.4, 2.7.4.9
   ATP + H+ + DUMP <-> ADP + DUDP  (cytosol)
   Genes: Limosilactobacillus_ingluviei_MAG_01__testmultiplegenomes.RAST.CDS.1163

18. dUTP cytidine 5 phosphotransferase, EC 2.7.1.48
   Cytidine + DUTP <-> H+ + CMP + DUDP  (cytosol)
   Genes: Limosilactobacillus_ingluviei_MAG_01__testmultiplegenomes.RAST.CDS.641

19. UTP uridine 5 phosphotransferase, EC 2.7.1.48
   UTP + Uridine -> H+ + UDP + UMP  (cytosol)
   Genes: Limosilactobacillus_ingluviei_MAG_01__testmultiplegenomes.RAST.CDS.641

20. GTP uridine 5 phosphotransferase, EC 2.7.1.48
   GTP + Uridine -> H+ + UMP + GDP  (cytosol)
   Genes: Limosilactobacillus_ingluviei_MAG_01__testmultiplegenomes.RAST.CDS.641

21. Uridine ribohydrolase, EC 3.2.2.3, 3.2.2.8
   H2O + Uridine <-> Uracil + D-Ribose  (cytosol)
   Genes: Limosilactobacillus_ingluviei_MAG_01__testmultiplegenomes.RAST.CDS.1204

22. Cytidine ribohydrolase, EC 3.2.2.3, 3.2.2.8
   H2O + Cytidine <-> D-Ribose + Cytosine  (cytosol)
   Genes: Limosilactobacillus_ingluviei_MAG_01__testmultiplegenomes.RAST.CDS.1204

23. Cytidine orthophosphate alpha D ribosyltransferase, EC 2.4.2.2
   Phosphate + Cytidine <-> Alpha-D-Ribose 1-phosphate + Cytosine  (cytosol)
   Genes: Limosilactobacillus_ingluviei_MAG_01__testmultiplegenomes.RAST.CDS.488

24. Uridine phosphate alpha D ribosyltransferase, EC 2.4.2.2, 2.4.2.3
   Phosphate + Uridine <-> Uracil + Alpha-D-Ribose 1-phosphate  (cytosol)
   Genes: Limosilactobacillus_ingluviei_MAG_01__testmultiplegenomes.RAST.CDS.488

25. UMP diphosphate phospho alpha D ribosyltransferase, EC 2.4.2.9
   5-Phospho-alpha-D-ribose 1-diphosphate + Uracil -> H+ + Diphosphate + UMP  (cytosol)
   Genes: Limosilactobacillus_ingluviei_MAG_01__testmultiplegenomes.RAST.CDS.466

26. deoxyuridine orthophosphate 2 deoxy D ribosyltransferase, EC 2.4.2.1, 2.4.2.23, 2.4.2.3
   Phosphate + Deoxyuridine <-> Uracil + 2-Deoxy-D-ribose 1-phosphate  (cytosol)
   Genes: Limosilactobacillus_ingluviei_MAG_01__testmultiplegenomes.RAST.CDS.826 or Limosilactobacillus_ingluviei_MAG_01__testmultiplegenomes.RAST.CDS.488

27. thymidine phosphate deoxy alpha D ribosyltransferase, EC 2.4.2.2, 2.4.2.4
   Phosphate + Thymidine <-> Thymine + 2-Deoxy-D-ribose 1-phosphate  (cytosol)
   Genes: Limosilactobacillus_ingluviei_MAG_01__testmultiplegenomes.RAST.CDS.488

28. dTTP uridine 5 phosphotransferase, EC 2.7.1.48
   Uridine + DTTP -> H+ + UMP + DTDP  (cytosol)
   Genes: Limosilactobacillus_ingluviei_MAG_01__testmultiplegenomes.RAST.CDS.641

29. ATP dTDP phosphotransferase, EC 2.7.4.6
   ATP + DTDP -> ADP + DTTP  (cytosol)
   Genes: unknown gene

30. dTTP cytidine 5 phosphotransferase, EC 2.7.1.48
   Cytidine + DTTP -> H+ + CMP + DTDP  (cytosol)
   Genes: Limosilactobacillus_ingluviei_MAG_01__testmultiplegenomes.RAST.CDS.641

31. ATP dTMP phosphotransferase, EC 2.7.4.12, 2.7.4.13, 2.7.4.9
   ATP + H+ + DTMP <-> ADP + DTDP  (cytosol)
   Genes: Limosilactobacillus_ingluviei_MAG_01__testmultiplegenomes.RAST.CDS.1163

32. NADPH oxidized thioredoxin oxidoreductase, EC 1.6.4.5, 1.8.1.9
   H+ + Nicotinamide adenine dinucleotide phosphate - reduced + Oxidized thioredoxin <-> Nicotinamide adenine dinucleotide phosphate + Reduced thioredoxin  (cytosol)
   Genes: Limosilactobacillus_ingluviei_MAG_01__testmultiplegenomes.RAST.CDS.908 or Limosilactobacillus_ingluviei_MAG_01__testmultiplegenomes.RAST.CDS.951

33. 2 Deoxyuridine 5 triphosphate oxydized thioredoxin 2 oxidoreductase, EC 1.17.4.2
   UTP + Reduced thioredoxin -> H2O + DUTP + Oxidized thioredoxin  (cytosol)
   Genes: Limosilactobacillus_ingluviei_MAG_01__testmultiplegenomes.RAST.CDS.847

34. dUTP nucleotidohydrolase, EC 3.6.1.19, 3.6.1.23
   H2O + DUTP -> 2 H+ + Diphosphate + DUMP  (cytosol)
   Genes: Limosilactobacillus_ingluviei_MAG_01__testmultiplegenomes.RAST.CDS.1102

35. 2 Deoxyuridine 5 monophosphate phosphohydrolase, EC 3.1.3.5
   H2O + DUMP -> Phosphate + Deoxyuridine  (cytosol)
   Genes: Limosilactobacillus_ingluviei_MAG_01__testmultiplegenomes.RAST.CDS.180 or (Limosilactobacillus_ingluviei_MAG_01__testmultiplegenomes.RAST.CDS.143 or Limosilactobacillus_ingluviei_MAG_01__testmultiplegenomes.RAST.CDS.1092 or Limosilactobacillus_ingluviei_MAG_01__testmultiplegenomes.RAST.CDS.29)

36. ATP deoxyuridine 5 phosphotransferase, EC 2.7.1.21
   ATP + Deoxyuridine -> H+ + ADP + DUMP  (cytosol)
   Genes: Limosilactobacillus_ingluviei_MAG_01__testmultiplegenomes.RAST.CDS.462

37. 2 Deoxyuridine 5 diphosphate oxidized thioredoxin 2 oxidoreductase, EC 1.17.4.1
   UDP + Reduced thioredoxin -> H2O + DUDP + Oxidized thioredoxin  (cytosol)
   Genes: Limosilactobacillus_ingluviei_MAG_01__testmultiplegenomes.RAST.CDS.356 and Limosilactobacillus_ingluviei_MAG_01__testmultiplegenomes.RAST.CDS.357

38. 2 Deoxycytidine diphosphate oxidized thioredoxin 2 oxidoreductase, EC 1.17.4.1
   CDP + Reduced thioredoxin -> H2O + DCDP + Oxidized thioredoxin  (cytosol)
   Genes: Limosilactobacillus_ingluviei_MAG_01__testmultiplegenomes.RAST.CDS.356 and Limosilactobacillus_ingluviei_MAG_01__testmultiplegenomes.RAST.CDS.357

39. UTP L glutamine amido ligase ADP forming, EC 6.3.4.2
   ATP + H2O + UTP + L-Glutamine -> 2 H+ + ADP + Phosphate + L-Glutamate + CTP  (cytosol)
   Genes: Limosilactobacillus_ingluviei_MAG_01__testmultiplegenomes.RAST.CDS.43

40. Cytidine 5 monophosphate phosphohydrolase, EC 3.1.3.5, 3.1.3.91
   H2O + CMP -> Phosphate + Cytidine  (cytosol)
   Genes: (Limosilactobacillus_ingluviei_MAG_01__testmultiplegenomes.RAST.CDS.29 or Limosilactobacillus_ingluviei_MAG_01__testmultiplegenomes.RAST.CDS.1092 or Limosilactobacillus_ingluviei_MAG_01__testmultiplegenomes.RAST.CDS.143) or Limosilactobacillus_ingluviei_MAG_01__testmultiplegenomes.RAST.CDS.180

41. ATP cytidine 5 phosphotransferase, EC 2.7.1.-, 2.7.1.213, 2.7.1.48
   ATP + Cytidine -> H+ + ADP + CMP  (cytosol)
   Genes: Limosilactobacillus_ingluviei_MAG_01__testmultiplegenomes.RAST.CDS.641

42. GTP cytidine 5 phosphotransferase, EC 2.7.1.-, 2.7.1.48
   GTP + Cytidine -> H+ + GDP + CMP  (cytosol)
   Genes: Limosilactobacillus_ingluviei_MAG_01__testmultiplegenomes.RAST.CDS.641

43. ATP CMP phosphotransferase, EC 2.7.4.14, 2.7.4.25
   ATP + H+ + CMP -> ADP + CDP  (cytosol)
   Genes: unknown gene

44. ATP CDP phosphotransferase, EC 2.7.4.6
   ATP + CDP -> ADP + CTP  (cytosol)
   Genes: unknown gene

45. hydrogen carbonate L glutamine amido ligase ADP forming carbamate phosphorylating, EC 6.3.5.5
   2 ATP + H2O + L-Glutamine + Bicarbonate -> 2 H+ + 2 ADP + Phosphate + Carbamoyl phosphate + L-Glutamate  (cytosol)
   Genes: Limosilactobacillus_ingluviei_MAG_01__testmultiplegenomes.RAST.CDS.175 and Limosilactobacillus_ingluviei_MAG_01__testmultiplegenomes.RAST.CDS.176

46. carbamoyl phosphate L aspartate carbamoyltransferase, EC 2.1.3.2
   Carbamoyl phosphate + L-Aspartate -> H+ + Phosphate + N-Carbamoyl-L-aspartate  (cytosol)
   Genes: Limosilactobacillus_ingluviei_MAG_01__testmultiplegenomes.RAST.CDS.177

47. S dihydroorotate amidohydrolase, EC 3.5.2.3
   H2O + dhor_S <-> H+ + N-Carbamoyl-L-aspartate  (cytosol)
   Genes: Limosilactobacillus_ingluviei_MAG_01__testmultiplegenomes.RAST.CDS.178

48. dCMP aminohydrolase, EC 3.5.4.12
   H2O + H+ + DCMP -> Ammonium + DUMP  (cytosol)
   Genes: Limosilactobacillus_ingluviei_MAG_01__testmultiplegenomes.RAST.CDS.922

49. 2 Deoxycytidine 5 monophosphate phosphohydrolase, EC 3.1.3.-, 3.1.3.5
   H2O + DCMP -> Phosphate + Deoxycytidine  (cytosol)
   Genes: Limosilactobacillus_ingluviei_MAG_01__testmultiplegenomes.RAST.CDS.180 or (Limosilactobacillus_ingluviei_MAG_01__testmultiplegenomes.RAST.CDS.29 or Limosilactobacillus_ingluviei_MAG_01__testmultiplegenomes.RAST.CDS.1092 or Limosilactobacillus_ingluviei_MAG_01__testmultiplegenomes.RAST.CDS.143) or Limosilactobacillus_ingluviei_MAG_01__testmultiplegenomes.RAST.CDS.905

50. S dihydroorotate NAD plus oxidoreductase, EC 1.3.1.14, 1.3.3.2
   Nicotinamide adenine dinucleotide + dhor_S <-> H+ + Nicotinamide adenine dinucleotide - reduced + Orotate  (cytosol)
   Genes: Limosilactobacillus_ingluviei_MAG_01__testmultiplegenomes.RAST.CDS.179

51. ATP thymidine 5 phosphotransferase, EC 2.7.1.21
   ATP + Thymidine -> H+ + ADP + DTMP  (cytosol)
   Genes: Limosilactobacillus_ingluviei_MAG_01__testmultiplegenomes.RAST.CDS.462

52. Thymidylate 5 phosphohydrolase, EC 3.1.3.35, 3.1.3.5
   H2O + DTMP -> Phosphate + Thymidine  (cytosol)
   Genes: (Limosilactobacillus_ingluviei_MAG_01__testmultiplegenomes.RAST.CDS.29 or Limosilactobacillus_ingluviei_MAG_01__testmultiplegenomes.RAST.CDS.1092 or Limosilactobacillus_ingluviei_MAG_01__testmultiplegenomes.RAST.CDS.143) or Limosilactobacillus_ingluviei_MAG_01__testmultiplegenomes.RAST.CDS.180

Genes: Limosilactobacillus_ingluviei_MAG_01__testmultiplegenomes.RAST.CDS.159, Limosilactobacillus_ingluviei_MAG_01__testmultiplegenomes.RAST.CDS.29, Limosilactobacillus_ingluviei_MAG_01__testmultiplegenomes.RAST.CDS.1092, Limosilactobacillus_ingluviei_MAG_01__testmultiplegenomes.RAST.CDS.143, Limosilactobacillus_ingluviei_MAG_01__testmultiplegenomes.RAST.CDS.180, Limosilactobacillus_ingluviei_MAG_01__testmultiplegenomes.RAST.CDS.641, Limosilactobacillus_ingluviei_MAG_01__testmultiplegenomes.RAST.CDS.43, Limosilactobacillus_ingluviei_MAG_01__testmultiplegenomes.RAST.CDS.175, Limosilactobacillus_ingluviei_MAG_01__testmultiplegenomes.RAST.CDS.176, Limosilactobacillus_ingluviei_MAG_01__testmultiplegenomes.RAST.CDS.466, Limosilactobacillus_ingluviei_MAG_01__testmultiplegenomes.RAST.CDS.1204, Limosilactobacillus_ingluviei_MAG_01__testmultiplegenomes.RAST.CDS.177, Limosilactobacillus_ingluviei_MAG_01__testmultiplegenomes.RAST.CDS.462, Limosilactobacillus_ingluviei_MAG_01__testmultiplegenomes.RAST.CDS.488, Limosilactobacillus_ingluviei_MAG_01__testmultiplegenomes.RAST.CDS.922, Limosilactobacillus_ingluviei_MAG_01__testmultiplegenomes.RAST.CDS.905, Limosilactobacillus_ingluviei_MAG_01__testmultiplegenomes.RAST.CDS.179, Limosilactobacillus_ingluviei_MAG_01__testmultiplegenomes.RAST.CDS.178, Limosilactobacillus_ingluviei_MAG_01__testmultiplegenomes.RAST.CDS.1163, Limosilactobacillus_ingluviei_MAG_01__testmultiplegenomes.RAST.CDS.1102, Limosilactobacillus_ingluviei_MAG_01__testmultiplegenomes.RAST.CDS.826, Limosilactobacillus_ingluviei_MAG_01__testmultiplegenomes.RAST.CDS.847, Limosilactobacillus_ingluviei_MAG_01__testmultiplegenomes.RAST.CDS.908, Limosilactobacillus_ingluviei_MAG_01__testmultiplegenomes.RAST.CDS.951, Limosilactobacillus_ingluviei_MAG_01__testmultiplegenomes.RAST.CDS.356, Limosilactobacillus_ingluviei_MAG_01__testmultiplegenomes.RAST.CDS.357